Folate Metabolism in Rhodobaca barguzinensis alga05
Subsystem of EMBL GEMs Rhodobaca barguzinensis alga05, a genome-scale metabolic model of Rhodobaca barguzinensis alga05. It holds 13 reactions and 13 genes.
The model file names no subsystems; reactions are grouped by the subsystem or pathway that their identifiers have in BiGG, VMH, KEGG or MetaCyc, so a group may be only a fragment of its pathway.

1. Dihydrofolate reductase (DHFOR2)
   7,8-Dihydrofolate + NADP+ ⇌ NADPH + Folate  (cytosol)
   Genes: WP_071481523.1

2. Formate-tetrahydrofolate ligase (FTHFLi), EC 6.3.4.3
   ATP + Formate + 5,6,7,8-Tetrahydrofolate → 10-Formyltetrahydrofolate + ADP + Phosphate  (cytosol)
   Genes: WP_071480324.1

3. Methenyltetrahydrofolate cyclohydrolase (MTHFC), EC 3.5.4.9
   H2O + 5,10-Methenyltetrahydrofolate ⇌ 10-Formyltetrahydrofolate + H+  (cytosol)
   Genes: WP_071480324.1 or WP_071480325.1

4. Glycolaldehyde dehydrogenase (GCALDD), EC 1.2.1.21
   Glycolaldehyde + H2O + NAD+ → Glycolate + 2 H+ + NADH  (cytosol)
   Genes: WP_071480252.1 or WP_071482078.1

5. 2-amino-4-hydroxy-6-hydroxymethyldihydropteridine diphosphokinase (HPPK)
   ATP + 2 Amino 4 hydroxy 6 hydroxymethyl 7 8 dihydropteridine → AMP + H+ + 2 Amino 4 hydroxy 6 hydroxymethyl 7 8 dihydropteridine diphosphate  (cytosol)
   Genes: WP_084634598.1

6. Dihydropteroate synthase (FOLD3), EC 2.5.1.15
   4-Aminobenzoate + 2 Amino 4 hydroxy 6 hydroxymethyl 7 8 dihydropteridine diphosphate → Dihydropteroate + Diphosphate  (cytosol)
   Genes: WP_084634598.1 or WP_084635089.1

7. Methylenetetrahydrofolate dehydrogenase (NADP) (MTHFD), EC 1.5.1.5
   5,10-Methylenetetrahydrofolate + NADP+ ⇌ 5,10-Methenyltetrahydrofolate + NADPH  (cytosol)
   Genes: WP_071480325.1

8. Tetrahydrofolate aminomethyltransferase (THFAT), EC 2.1.2.10
   H2O + 5,10-Methenyltetrahydrofolate → 5-Formyltetrahydrofolate + H+  (cytosol)
   Genes: WP_071480416.1

9. Aminomethyltransferase (FOMETRi), EC 2.1.2.10
   5-Formyltetrahydrofolate + H+ → H2O + 5,10-Methenyltetrahydrofolate  (cytosol)
   Genes: WP_071481815.1 or WP_084634946.1

10. Methylenetetrahydrofolate dehydrogenase  NAD (MTHFD2i), EC 1.5.1.15
   5,10-Methylenetetrahydrofolate + NAD+ → 5,10-Methenyltetrahydrofolate + NADH  (cytosol)
   Genes: WP_071482454.1

11. 5,10-methylenetetrahydrofolate reductase (NADH) (MTHFR2), EC 1.5.1.20
   2 H+ + 5,10-Methylenetetrahydrofolate + NADH → 5-Methyltetrahydrofolate + NAD+  (cytosol)
   Genes: WP_071480386.1

12. 5,10-methylenetetrahydrofolate reductase (NADH) (MTHFR2_1), EC 1.5.1.20
   H+ + 5,10-Methylenetetrahydrofolate + NADH → 5-Methyltetrahydrofolate + NAD+  (cytosol)
   Genes: WP_071480386.1

13. 5 10 methylenetetrahydrofolatereductase  NADPH (MTHFR3), EC 1.5.1.20
   2 H+ + 5,10-Methylenetetrahydrofolate + NADPH → 5-Methyltetrahydrofolate + NADP+  (cytosol)
   Genes: WP_071481991.1

Genes: WP_071481523.1, WP_084634598.1, WP_084635089.1, WP_071481815.1, WP_084634946.1, WP_071480324.1, WP_071480252.1, WP_071482078.1, WP_071480325.1, WP_071482454.1, WP_071480386.1, WP_071481991.1, WP_071480416.1